Fatty acid elongation in Staphylococcus sp. SM3655
Subsystem of 2807625.3 (emmamglass/PATHGENN), a genome-scale metabolic model of Staphylococcus sp. SM3655. It holds 19 reactions and 5 genes.
The model file names no subsystems; reactions are grouped by the subsystem or pathway that their identifiers have in BiGG, VMH, KEGG or MetaCyc, so a group may be only a fragment of its pathway.
The model names genes by KEGG entries, such as sau:SA0223. These are probably homologs, not this organism's own genes.

1. 3-ketoacyl-CoA thiolase, EC 2.3.1.16
   3-Oxododecanoyl-CoA + CoA <-> Decanoyl-CoA + Acetyl-CoA  (cytosol)
   Genes: sau:SA0223

2. Acetyl-Coa C-Acyltransferase, Putative / 3-Ketoacyl-Coa Thiolase, Putative, EC 2.3.1.16, 2.3.1.9
   Acetyl-CoA + Butyryl-CoA <-> 3-Oxohexanoyl-CoA + CoA  (cytosol)
   Genes: sau:SA0534 or saun:SAKOR_00351 or sau:SA0223

3. 3-Hydroxyacyl-Coa Dehydrogenase (C6:0), EC 1.1.1.211, 1.1.1.35
   NADH + H+ + 3-Oxohexanoyl-CoA <-> NAD + (S)-Hydroxyhexanoyl-CoA  (cytosol)
   Genes: suz:MS7_0218

4. Enoyl-Coa Hydratase (C6:0), EC 4.2.1.-, 4.2.1.17, 4.2.1.74
   (S)-Hydroxyhexanoyl-CoA <-> H2O + (2E)-Hexenoyl-CoA  (cytosol)
   Genes: dex:HWD60_13890

5. 3-ketoacyl-CoA thiolase, EC 2.3.1.155, 2.3.1.16
   3-Oxopalmitoyl-CoA + CoA <-> Myristoyl-CoA + Acetyl-CoA  (cytosol)
   Genes: sau:SA0223

6. Acetyl-Coa C-Acyltransferase, Putative / 3-Ketoacyl-Coa Thiolase, Putative, EC 2.3.1.16
   Acetyl-CoA + Hexanoyl-CoA <-> 3-Oxooctanoyl-CoA + CoA  (cytosol)
   Genes: sau:SA0223

7. 3-Hydroxyacyl-Coa Dehydrogenase (C8:0), EC 1.1.1.211, 1.1.1.35
   NADH + H+ + 3-Oxooctanoyl-CoA <-> NAD + (S)-Hydroxyoctanoyl-CoA  (cytosol)
   Genes: suz:MS7_0218

8. Enoyl-Coa Hydratase (C8:0), EC 4.2.1.17, 4.2.1.74
   (S)-Hydroxyoctanoyl-CoA <-> (2E)-Octenoyl-CoA + H2O  (cytosol)
   Genes: dex:HWD60_13890

9. 3-ketoacyl-CoA thiolase, EC 2.3.1.16
   3-Oxotetradecanoyl-CoA + CoA <-> Lauroyl-CoA + Acetyl-CoA  (cytosol)
   Genes: sau:SA0223

10. 3-ketoacyl-CoA thiolase, EC 2.3.1.16
   3-Oxodecanoyl-CoA + CoA <-> Octanoyl-CoA + Acetyl-CoA  (cytosol)
   Genes: sau:SA0223

11. (3S)-3-Hydroxyacyl-CoA hydro-lyase, EC 4.2.1.-, 4.2.1.134, 4.2.1.17
   (S)-3-Hydroxyacyl-CoA <-> trans-2-Enoyl-CoA + H2O  (cytosol)
   Genes: dex:HWD60_13890

12. 3-Hydroxyacyl-Coa Dehydrogenase (C16:0), EC 1.1.1.211, 1.1.1.35
   NADH + H+ + 3-Oxopalmitoyl-CoA <-> NAD + (S)-3-Hydroxyhexadecanoyl-CoA  (cytosol)
   Genes: suz:MS7_0218

13. Enoyl-Coa Hydratase (C16:0), EC 4.2.1.17, 4.2.1.74
   (S)-3-Hydroxyhexadecanoyl-CoA <-> (2E)-Hexadecenoyl-CoA + H2O  (cytosol)
   Genes: dex:HWD60_13890

14. 3-Hydroxyacyl-Coa Dehydrogenase (C10:0), EC 1.1.1.211, 1.1.1.35
   NADH + H+ + 3-Oxodecanoyl-CoA <-> NAD + (S)-Hydroxydecanoyl-CoA  (cytosol)
   Genes: suz:MS7_0218

15. Enoyl-Coa Hydratase (C10:0), EC 4.2.1.17, 4.2.1.74
   (S)-Hydroxydecanoyl-CoA <-> (2E)-Decenoyl-CoA + H2O  (cytosol)
   Genes: dex:HWD60_13890

16. 3-Hydroxyacyl-Coa Dehydrogenase (C12:0), EC 1.1.1.211, 1.1.1.35
   NADH + H+ + 3-Oxododecanoyl-CoA <-> NAD + (S)-3-Hydroxydodecanoyl-CoA  (cytosol)
   Genes: suz:MS7_0218

17. Enoyl-Coa Hydratase (C12:0), EC 4.2.1.17, 4.2.1.74
   (S)-3-Hydroxydodecanoyl-CoA <-> (2E)-Dodecenoyl-CoA + H2O  (cytosol)
   Genes: dex:HWD60_13890

18. 3-Hydroxyacyl-Coa Dehydrogenase (C14:0), EC 1.1.1.211, 1.1.1.35
   NADH + H+ + 3-Oxotetradecanoyl-CoA <-> NAD + (S)-3-Hydroxytetradecanoyl-CoA  (cytosol)
   Genes: suz:MS7_0218

19. Enoyl-Coa Hydratase (C14:0), EC 4.2.1.17, 4.2.1.74
   (S)-3-Hydroxytetradecanoyl-CoA <-> (2E)-Tetradecenoyl-CoA + H2O  (cytosol)
   Genes: dex:HWD60_13890

Genes: sau:SA0534, saun:SAKOR_00351, sau:SA0223, dex:HWD60_13890, suz:MS7_0218